PJ (cumbof/muODE): p-cymene degradation to p-cumate
Organism: an organism or community that the file does not name
5 reactions and 1 gene.

1. Benzaldehyde:NAD+ oxidoreductase, EC 1.2.1.29
   H2O + NAD + Benzaldehyde <-> 2 H+ + NADH + Benzoate  (cytosol)
   Genes: CP102285_1_1276
   KEGG R01419, R01486; MetaNetX MNXR96365

2. Gentisate aldehyde:NAD+ oxidoreductase, EC 1.2.1.29
   H2O + NAD + Gentisate aldehyde <-> 2 H+ + NADH + Gentisate  (cytosol)
   Genes: CP102285_1_1276
   KEGG R02655; MetaNetX MNXR105348

3. 4-Hydroxyphenylacetaldehyde:NAD+ oxidoreductase, EC 1.2.1.29
   H2O + NAD + 4-Hydroxyphenylacetaldehyde <-> 2 H+ + NADH + 4-Hydroxyphenylacetate  (cytosol)
   Genes: CP102285_1_1276
   MetaNetX MNXR95004

4. 3,4-Dihydroxyphenylacetaldehyde:NAD+ oxidoreductase, EC 1.2.1.29
   H2O + NAD + Protocatechuatealdehyde <-> 2 H+ + NADH + Homoprotocatechuate  (cytosol)
   Genes: CP102285_1_1276
   KEGG R03300; MetaNetX MNXR94831

5. p-cumic aldehyde:NAD+ oxidoreductase, EC 1.2.1.29
   H2O + NAD + Cuminaldehyde <-> 2 H+ + NADH + p-Cumate  (cytosol)
   Genes: CP102285_1_1276
   KEGG R05235; MetaNetX MNXR109411